One subsystem of AGORA2 Staphylococcus caprae C87, a genome-scale metabolic model of Staphylococcus caprae C87, version 2.01: 10 reactions and 18 genes.

1. Acetyl Coenzyme A C-Acetyltransferase, EC 2.3.1.9
   2 Acetyl-CoA ⇌ Acetoacetyl-CoA + CoA  (cytosol)
   Genes: (g.1456.peg.809 or g.1456.peg.2088) or (g.1456.peg.2088 or g.1456.peg.809)

2. anthranilate synthase, EC 4.1.3.27
   chorismate + L-glutamine → anthranilate + L-glutamate + H+ + Pyruvate  (cytosol)
   Genes: 435838.3.844_1.peg or 435838.3.845_1.peg or 435838.3.846_2.peg or 435838.3.847_2.peg

3. anthranilate phosphoribosyltransferase, EC 2.4.2.18
   anthranilate + 5-Phospho-alpha-D-ribose 1-diphosphate → Diphosphate + N-(5-Phospho-D-ribosyl)anthranilate  (cytosol)
   Genes: 435838.3.848_5.peg

4. phosphoribosylanthranilate isomerase, EC 5.3.1.24
   N-(5-Phospho-D-ribosyl)anthranilate ⇌ 1-(2-Carboxyphenylamino)-1-deoxy-D-ribulose 5-phosphate  (cytosol)
   Genes: 435838.3.850_6.peg

5. indole-3-glycerol-phosphate synthase, EC 4.1.1.48
   1-(2-Carboxyphenylamino)-1-deoxy-D-ribulose 5-phosphate + H+ → C-(3-Indolyl)-glycerol 3-phosphate + CO2 + H2O  (cytosol)
   Genes: 435838.3.849_9.peg

6. tryptophan synthase (indoleglycerol phosphate), EC 4.2.1.20
   C-(3-Indolyl)-glycerol 3-phosphate + L-serine → Glyceraldehyde 3-phosphate + H2O + L-tryptophan  (cytosol)
   Genes: 435838.3.851_11.peg or 435838.3.852_10.peg

7. tryptophan transaminase, EC 2.6.1.27
   2-Oxoglutarate + L-tryptophan ⇌ L-glutamate + Indolepyruvate  (cytosol)
   Genes: 435838.3.peg.387

8. tryptophan synthase (indoleglycerol phosphate), EC 4.1.2.8, 4.2.1.20
   C-(3-Indolyl)-glycerol 3-phosphate → Glyceraldehyde 3-phosphate + Indole  (cytosol)
   Genes: 435838.3.peg.851 or 435838.3.peg.852

9. tryptophan synthase (indole), EC 4.2.1.122, 4.2.1.20
   Indole + L-serine → H2O + L-tryptophan  (cytosol)
   Genes: 435838.3.peg.851 or 435838.3.peg.852

10. anthranilate synthase 2, EC 4.1.3.27
   chorismate + Ammonium → anthranilate + H2O + H+ + Pyruvate  (cytosol)
   Genes: 435838.3.peg.844 or 435838.3.peg.845 or 435838.3.peg.846 or 435838.3.peg.847

Genes: g.1456.peg.809, g.1456.peg.2088, 435838.3.848_5.peg, 435838.3.844_1.peg, 435838.3.845_1.peg, 435838.3.846_2.peg, 435838.3.847_2.peg, 435838.3.peg.844, 435838.3.peg.845, 435838.3.peg.846, 435838.3.peg.847, 435838.3.849_9.peg, 435838.3.850_6.peg, 435838.3.851_11.peg, 435838.3.852_10.peg, 435838.3.peg.851, 435838.3.peg.852, 435838.3.peg.387

Subsystem: Tryptophan metabolism